formaldehyde assimilation III (dihydroxyacetone cycle) in an organism or community that the file does not name
Subsystem of YL27 (AGStecher/OMM12-Resource), a genome-scale metabolic model of an organism or community that the file does not name. It holds 27 reactions and 7 genes.

- H2O + D-fructose-1,6-bisphosphate → Phosphate + D-fructose-6-phosphate in the cytosol. D-Fructose-1,6-bisphosphate 1-phosphohydrolase (EC 3.1.3.11), encoded by QQR09454_1.
- D-fructose-6-phosphate + Glyceraldehyde3-phosphate ⇌ D-Xylulose5-phosphate + D-Erythrose4-phosphate in the cytosol. D-Fructose 6-phosphate:D-glyceraldehyde-3-phosphate glycolaldehyde transferase (EC 2.2.1.1), encoded by QQR07930_1.
- D-Xylulose5-phosphate + Formaldehyde → Glycerone + Glyceraldehyde3-phosphate in the cytosol. D-Xylulose-5-phosphate:formaldehyde glycolaldehydetransferase (EC 2.2.1.3), encoded by QQR07930_1.
- Glyceraldehyde3-phosphate ⇌ Glycerone-phosphate in the cytosol. D-glyceraldehyde-3-phosphate aldose-ketose-isomerase (EC 5.3.1.1), encoded by QQR09530_1.
- D-fructose-1,6-bisphosphate ⇌ Glycerone-phosphate + Glyceraldehyde3-phosphate in the cytosol. D-fructose-1,6-bisphosphate D-glyceraldehyde-3-phosphate-lyase (glycerone-phosphate-forming) (EC 4.1.2.13, 4.1.2.7), encoded by QQR08656_1.
- Sedoheptulose 1,7-bisphosphate ⇌ Glycerone-phosphate + D-Erythrose4-phosphate in the cytosol. Sedoheptulose 1,7-bisphosphate D-glyceraldehyde-3-phosphate-lyase (EC 4.1.2.13, 4.1.2.7), encoded by QQR08656_1.
- D-fructose-1-phosphate ⇌ Glycerone-phosphate + D-Glyceraldehyde in the cytosol. D-Fructose 1-phosphate D-glyceraldehyde-3-phosphate-lyase (EC 4.1.2.13, 4.1.2.7), encoded by QQR08656_1.
- 1,6-di-O-phosphonato-beta-D-fructofuranose ⇌ Glycerone-phosphate + Glyceraldehyde3-phosphate in the cytosol. beta-D-fructose-1,6-bisphosphate D-glyceraldehyde-3-phosphate-lyase (glycerone-phosphate-forming) (EC 4.1.2.13, 4.1.2.7), encoded by QQR08656_1.
- Phosphate + NAD + Glyceraldehyde3-phosphate ⇌ H+ + NADH + 1,3-Bisphospho-D-glycerate in the cytosol. D-Glyceraldehyde-3-phosphate:NAD+ oxidoreductase(phosphorylating) (EC 1.2.1.12), encoded by QQR08300_1.
- ATP + 3-Phosphoglycerate ⇌ ADP + 1,3-Bisphospho-D-glycerate in the cytosol. ATP:3-phospho-D-glycerate 1-phosphotransferase (EC 2.7.2.3), encoded by QQR09111_1.
- Glyceraldehyde3-phosphate + Sedoheptulose7-phosphate ⇌ ribose-5-phosphate + D-Xylulose5-phosphate in the cytosol. Sedoheptulose-7-phosphate:D-glyceraldehyde-3-phosphate glycolaldehyde transferase (EC 2.2.1.1), encoded by QQR07930_1.
- ribose-5-phosphate ⇌ D-Ribulose5-phosphate in the cytosol. D-ribose-5-phosphate aldose-ketose-isomerase (EC 5.3.1.6), no gene assigned.
- D-Ribulose5-phosphate ⇌ D-Xylulose5-phosphate in the cytosol. D-Ribulose-5-phosphate 3-epimerase (EC 5.1.3.1), encoded by QQR09177_1.
- TPP + D-Xylulose5-phosphate ⇌ Glyceraldehyde3-phosphate + 2-(1,2-Dihydroxyethyl)-TPP in the cytosol. D-xylulose-5-phosphate:thiamin diphosphate glycolaldehydetransferase (EC 2.2.1.3), encoded by QQR07930_1.
- Glyceraldehyde3-phosphate + Sedoheptulose7-phosphate ⇌ D-fructose-6-phosphate + D-Erythrose4-phosphate in the cytosol. sedoheptulose-7-phosphate:D-glyceraldehyde-3-phosphate glyceronetransferase (EC 2.2.1.2), no gene assigned.
- Glyceraldehyde3-phosphate + 6-O-phosphonato-beta-D-fructofuranose ⇌ D-Xylulose5-phosphate + D-Erythrose4-phosphate in the cytosol. beta-D-Fructose 6-phosphate:D-glyceraldehyde-3-phosphate glycolaldehyde transferase (EC 2.2.1.1), encoded by QQR07930_1.
- Glyceraldehyde3-phosphate + Sedoheptulose7-phosphate ⇌ D-Xylulose5-phosphate + alpha-D-Ribose 5-phosphate in the cytosol. Sedoheptulose-7-phosphate:D-glyceraldehyde-3-phosphate glycolaldehyde transferase (EC 2.2.1.1), encoded by QQR07930_1.
- alpha-D-Ribose 5-phosphate ⇌ D-Ribulose5-phosphate in the cytosol. D-ribose-5-phosphate aldose-ketose-isomerase (EC 5.3.1.6), no gene assigned.
- Aminofructose 6-phosphate + alpha-D-Ribose 5-phosphate ⇌ Sedoheptulose7-phosphate + Iminoerythrose 4-phosphate in the cytosol. sedoheptulose-7-phosphate:D-glyceraldehyde-3-phosphate glycolaldehydetransferase (EC 2.2.1.1), encoded by QQR07930_1.
- ribose-5-phosphate + Aminofructose 6-phosphate ⇌ Sedoheptulose7-phosphate + Iminoerythrose 4-phosphate in the cytosol. sedoheptulose-7-phosphate:D-glyceraldehyde-3-phosphate glycolaldehydetransferase (EC 2.2.1.1), encoded by QQR07930_1.
- TPP + Sedoheptulose7-phosphate ⇌ ribose-5-phosphate + 2-(1,2-Dihydroxyethyl)-TPP in the cytosol. D-Sedoheptulose-7-phosphate:thiamin diphosphate glycolaldehydetransferase (EC 2.2.1.1), encoded by QQR07930_1.
- Formaldehyde + 2-(1,2-Dihydroxyethyl)-TPP → TPP + Glycerone in the cytosol. alpha,beta-Dihydroxyethyl-TPP:formaldehyde glycolaldehydetransferase (EC 2.2.1.3), encoded by QQR07930_1.
- TPP + Sedoheptulose7-phosphate ⇌ 2-(1,2-Dihydroxyethyl)-TPP + alpha-D-Ribose 5-phosphate in the cytosol. D-Sedoheptulose-7-phosphate:thiamin diphosphate glycolaldehydetransferase (EC 2.2.1.1), encoded by QQR07930_1.
- ATP + Glycerone → H+ + ADP + Glycerone-phosphate in the cytosol. ATP:glycerone phosphotransferase (EC 2.7.1.29), no gene assigned.
- H2O + 1,6-di-O-phosphonato-beta-D-fructofuranose → Phosphate + 6-O-phosphonato-beta-D-fructofuranose in the cytosol. beta-D-Fructose 1,6-bisphosphate 1-phosphohydrolase (EC 3.1.3.11), encoded by QQR09454_1.
- H2O + 1,6-di-O-phosphonato-beta-D-fructofuranose → Phosphate + D-fructose-6-phosphate in the cytosol. Fructose-bisphosphatase (EC 3.1.3.11), encoded by QQR09454_1.
- L-ribulose-5-phosphate ⇌ L-Xylulose 5-phosphate in the cytosol. Ribulose Phosphate 3 Epimerase (EC 5.1.3.1), encoded by QQR09177_1.